ecModel (SysBioChalmers/EnzymeConstrained_humanModels): Metabolism of xenobiotics by cytochrome P450 (part 1 of 2)
Organism: Homo sapiens
312 reactions and 32 genes.

1. (arm) (arm_HMR_6992)
   benzo[a]pyrene + H+ + NADPH + O2 → pmet_HMR_6992  (cytosol)
   Genes: CYP3A5 or CYP1B1 or CYP3A7-CYP3A51P

2. (No1) (HMR_6992No1)
   2.1786e-05 prot_P20815 [extracellular] + pmet_HMR_6992 [cytosol] → benzo[a]pyrene-9,10-oxide [cytosol] + H2O [cytosol] + NADP+ [cytosol]
   Genes: CYP3A5

3. HMR_6997
   benzo[a]pyrene-9,10-oxide → 9-hydroxybenzo[a]pyrene  (cytosol)

4. (arm) (arm_HMR_7000)
   9-hydroxybenzo[a]pyrene + H+ + NADPH + O2 → pmet_HMR_7000  (cytosol)
   Genes: CYP3A5 or CYP1B1 or CYP3A7-CYP3A51P

5. (No1) (HMR_7000No1)
   2.1786e-05 prot_P20815 [extracellular] + pmet_HMR_7000 [cytosol] → 9-hydroxybenzo[a]pyrene-4,5-oxide [cytosol] + H2O [cytosol] + NADP+ [cytosol]
   Genes: CYP3A5

6. (No2) (HMR_7000No2)
   2.1786e-05 prot_Q16678 [extracellular] + pmet_HMR_7000 [cytosol] → 9-hydroxybenzo[a]pyrene-4,5-oxide [cytosol] + H2O [cytosol] + NADP+ [cytosol]
   Genes: CYP1B1

7. (No2) (HMR_6992No2)
   2.1786e-05 prot_Q16678 [extracellular] + pmet_HMR_6992 [cytosol] → benzo[a]pyrene-9,10-oxide [cytosol] + H2O [cytosol] + NADP+ [cytosol]
   Genes: CYP1B1

8. (arm) (arm_HMR_6993)
   benzo[a]pyrene + H+ + NADPH + O2 → pmet_HMR_6993  (cytosol)
   Genes: CYP3A5 or CYP1B1 or CYP3A7-CYP3A51P

9. (No1) (HMR_6993No1)
   2.1786e-05 prot_P20815 [extracellular] + pmet_HMR_6993 [cytosol] → benzo[a]pyrene-7,8-oxide [cytosol] + H2O [cytosol] + NADP+ [cytosol]
   Genes: CYP3A5

10. (No1) (HMR_6996No1)
   benzo[a]pyrene-7,8-oxide [cytosol] + H2O [cytosol] + 0.00020745 prot_P07099 [extracellular] → benzo[a]pyrene-7,8-diol [cytosol]
   Genes: EPHX1

11. (arm) (arm_HMR_6998)
   benzo[a]pyrene-7,8-diol + GSH + H+ → pmet_HMR_6998  (cytosol)
   Genes: MGST1 or GSTO2 or GSTP1 or MGST2 or GSTM1 or MGST3 or GSTO1 or GSTM4 or GSTA4 or GSTK1 or GSTM2

12. (No1) (HMR_6998No1)
   2.0276e-07 prot_P10620 [extracellular] + pmet_HMR_6998 [cytosol] → 7,8-dihydro-7-hydroxy-8-S-glutathionyl-benzo[a]pyrene [cytosol] + H2O [cytosol]
   Genes: MGST1

13. (No2) (HMR_6998No2)
   2.0276e-07 prot_Q9H4Y5 [extracellular] + pmet_HMR_6998 [cytosol] → 7,8-dihydro-7-hydroxy-8-S-glutathionyl-benzo[a]pyrene [cytosol] + H2O [cytosol]
   Genes: GSTO2

14. (No3) (HMR_6998No3)
   2.0276e-07 prot_P09211 [extracellular] + pmet_HMR_6998 [cytosol] → 7,8-dihydro-7-hydroxy-8-S-glutathionyl-benzo[a]pyrene [cytosol] + H2O [cytosol]
   Genes: GSTP1

15. (No4) (HMR_6998No4)
   2.0276e-07 prot_Q99735 [extracellular] + pmet_HMR_6998 [cytosol] → 7,8-dihydro-7-hydroxy-8-S-glutathionyl-benzo[a]pyrene [cytosol] + H2O [cytosol]
   Genes: MGST2

16. (No5) (HMR_6998No5)
   2.0276e-07 prot_P09488 [extracellular] + pmet_HMR_6998 [cytosol] → 7,8-dihydro-7-hydroxy-8-S-glutathionyl-benzo[a]pyrene [cytosol] + H2O [cytosol]
   Genes: GSTM1

17. (No6) (HMR_6998No6)
   2.0276e-07 prot_O14880 [extracellular] + pmet_HMR_6998 [cytosol] → 7,8-dihydro-7-hydroxy-8-S-glutathionyl-benzo[a]pyrene [cytosol] + H2O [cytosol]
   Genes: MGST3

18. (No7) (HMR_6998No7)
   2.0276e-07 prot_P78417 [extracellular] + pmet_HMR_6998 [cytosol] → 7,8-dihydro-7-hydroxy-8-S-glutathionyl-benzo[a]pyrene [cytosol] + H2O [cytosol]
   Genes: GSTO1

19. (No8) (HMR_6998No8)
   2.0276e-07 prot_Q03013 [extracellular] + pmet_HMR_6998 [cytosol] → 7,8-dihydro-7-hydroxy-8-S-glutathionyl-benzo[a]pyrene [cytosol] + H2O [cytosol]
   Genes: GSTM4

20. (No9) (HMR_6998No9)
   2.0276e-07 prot_O15217 [extracellular] + pmet_HMR_6998 [cytosol] → 7,8-dihydro-7-hydroxy-8-S-glutathionyl-benzo[a]pyrene [cytosol] + H2O [cytosol]
   Genes: GSTA4

21. (No10) (HMR_6998No10)
   2.0276e-07 prot_Q9Y2Q3 [extracellular] + pmet_HMR_6998 [cytosol] → 7,8-dihydro-7-hydroxy-8-S-glutathionyl-benzo[a]pyrene [cytosol] + H2O [cytosol]
   Genes: GSTK1

22. (No11) (HMR_6998No11)
   2.0276e-07 prot_P28161 [extracellular] + pmet_HMR_6998 [cytosol] → 7,8-dihydro-7-hydroxy-8-S-glutathionyl-benzo[a]pyrene [cytosol] + H2O [cytosol]
   Genes: GSTM2

23. (arm) (arm_HMR_6999)
   benzo[a]pyrene-7,8-diol + H+ + NADPH + O2 → pmet_HMR_6999  (cytosol)
   Genes: CYP3A5 or CYP1B1 or CYP3A7-CYP3A51P

24. (No1) (HMR_6999No1)
   2.1786e-05 prot_P20815 [extracellular] + pmet_HMR_6999 [cytosol] → benzo[a]pyrene-7,8-dihydrodiol-9,10-oxide [cytosol] + H2O [cytosol] + NADP+ [cytosol]
   Genes: CYP3A5

25. (No2) (HMR_6999No2)
   2.1786e-05 prot_Q16678 [extracellular] + pmet_HMR_6999 [cytosol] → benzo[a]pyrene-7,8-dihydrodiol-9,10-oxide [cytosol] + H2O [cytosol] + NADP+ [cytosol]
   Genes: CYP1B1

26. (reversible) (No1) (HMR_6996_REVNo1)
   benzo[a]pyrene-7,8-diol [cytosol] + 0.00020745 prot_P07099 [extracellular] → benzo[a]pyrene-7,8-oxide [cytosol] + H2O [cytosol]
   Genes: EPHX1

27. (No2) (HMR_6993No2)
   2.1786e-05 prot_Q16678 [extracellular] + pmet_HMR_6993 [cytosol] → benzo[a]pyrene-7,8-oxide [cytosol] + H2O [cytosol] + NADP+ [cytosol]
   Genes: CYP1B1

28. (arm) (arm_HMR_6994)
   benzo[a]pyrene + H+ + NADPH + O2 → pmet_HMR_6994  (cytosol)
   Genes: CYP3A5 or CYP1B1 or CYP3A7-CYP3A51P

29. (No1) (HMR_6994No1)
   2.1786e-05 prot_P20815 [extracellular] + pmet_HMR_6994 [cytosol] → benzo[a]pyrene-4,5-oxide [cytosol] + H2O [cytosol] + NADP+ [cytosol]
   Genes: CYP3A5

30. (reversible) (arm) (arm_HMR_6995_REV)
   benzo[a]pyrene-4,5-oxide + GSH + H+ → pmet_HMR_6995_REV  (cytosol)
   Genes: MGST1 or GSTO2 or GSTP1 or MGST2 or GSTM1 or MGST3 or GSTO1 or GSTM4 or GSTA4 or GSTK1 or GSTM2

31. (reversible) (No1) (HMR_6995_REVNo1)
   2.0276e-07 prot_P10620 [extracellular] + pmet_HMR_6995_REV [cytosol] → 4,5-dihydro-4-hydroxy-5-S-glutathionyl-benzo[a]pyrene [cytosol]
   Genes: MGST1

32. (arm) (arm_HMR_6995)
   4,5-dihydro-4-hydroxy-5-S-glutathionyl-benzo[a]pyrene → pmet_HMR_6995  (cytosol)
   Genes: MGST1 or GSTO2 or GSTP1 or MGST2 or GSTM1 or MGST3 or GSTO1 or GSTM4 or GSTA4 or GSTK1 or GSTM2

33. (No1) (HMR_6995No1)
   2.8935e-08 prot_P10620 [extracellular] + pmet_HMR_6995 [cytosol] → benzo[a]pyrene-4,5-oxide [cytosol] + GSH [cytosol] + H+ [cytosol]
   Genes: MGST1

34. (arm) (arm_HMR_7003)
   (1R,2S)-naphthalene 1,2-oxide + GSH → pmet_HMR_7003  (cytosol)
   Genes: MGST1 or GSTO2 or GSTP1 or MGST2 or GSTM1 or MGST3 or GSTO1 or GSTM4 or GSTA4 or GSTK1 or GSTM2

35. (No1) (HMR_7003No1)
   2.0276e-07 prot_P10620 [extracellular] + pmet_HMR_7003 [cytosol] → (1R)-hydroxy-(2R)-glutathionyl-1,2-dihydronaphthalene [cytosol] + H+ [cytosol]
   Genes: MGST1

36. (No2) (HMR_7003No2)
   2.0276e-07 prot_Q9H4Y5 [extracellular] + pmet_HMR_7003 [cytosol] → (1R)-hydroxy-(2R)-glutathionyl-1,2-dihydronaphthalene [cytosol] + H+ [cytosol]
   Genes: GSTO2

37. (No3) (HMR_7003No3)
   2.0276e-07 prot_P09211 [extracellular] + pmet_HMR_7003 [cytosol] → (1R)-hydroxy-(2R)-glutathionyl-1,2-dihydronaphthalene [cytosol] + H+ [cytosol]
   Genes: GSTP1

38. (No4) (HMR_7003No4)
   2.0276e-07 prot_Q99735 [extracellular] + pmet_HMR_7003 [cytosol] → (1R)-hydroxy-(2R)-glutathionyl-1,2-dihydronaphthalene [cytosol] + H+ [cytosol]
   Genes: MGST2

39. (No5) (HMR_7003No5)
   2.0276e-07 prot_P09488 [extracellular] + pmet_HMR_7003 [cytosol] → (1R)-hydroxy-(2R)-glutathionyl-1,2-dihydronaphthalene [cytosol] + H+ [cytosol]
   Genes: GSTM1

40. (No6) (HMR_7003No6)
   2.0276e-07 prot_O14880 [extracellular] + pmet_HMR_7003 [cytosol] → (1R)-hydroxy-(2R)-glutathionyl-1,2-dihydronaphthalene [cytosol] + H+ [cytosol]
   Genes: MGST3

41. (No7) (HMR_7003No7)
   2.0276e-07 prot_P78417 [extracellular] + pmet_HMR_7003 [cytosol] → (1R)-hydroxy-(2R)-glutathionyl-1,2-dihydronaphthalene [cytosol] + H+ [cytosol]
   Genes: GSTO1

42. (No8) (HMR_7003No8)
   2.0276e-07 prot_Q03013 [extracellular] + pmet_HMR_7003 [cytosol] → (1R)-hydroxy-(2R)-glutathionyl-1,2-dihydronaphthalene [cytosol] + H+ [cytosol]
   Genes: GSTM4

43. (No9) (HMR_7003No9)
   2.0276e-07 prot_O15217 [extracellular] + pmet_HMR_7003 [cytosol] → (1R)-hydroxy-(2R)-glutathionyl-1,2-dihydronaphthalene [cytosol] + H+ [cytosol]
   Genes: GSTA4

44. (No10) (HMR_7003No10)
   2.0276e-07 prot_Q9Y2Q3 [extracellular] + pmet_HMR_7003 [cytosol] → (1R)-hydroxy-(2R)-glutathionyl-1,2-dihydronaphthalene [cytosol] + H+ [cytosol]
   Genes: GSTK1

45. (No11) (HMR_7003No11)
   2.0276e-07 prot_P28161 [extracellular] + pmet_HMR_7003 [cytosol] → (1R)-hydroxy-(2R)-glutathionyl-1,2-dihydronaphthalene [cytosol] + H+ [cytosol]
   Genes: GSTM2

46. (arm) (arm_HMR_7013)
   (1S,2R)-naphthalene 1,2-oxide + GSH → pmet_HMR_7013  (cytosol)
   Genes: MGST1 or GSTO2 or GSTP1 or MGST2 or GSTM1 or MGST3 or GSTO1 or GSTM4 or GSTA4 or GSTK1 or GSTM2

47. (No1) (HMR_7013No1)
   2.0276e-07 prot_P10620 [extracellular] + pmet_HMR_7013 [cytosol] → (1S)-hydroxy-(2S)-glutathionyl-1,2-dihydronaphthalene [cytosol] + H+ [cytosol]
   Genes: MGST1

48. (No2) (HMR_7013No2)
   2.0276e-07 prot_Q9H4Y5 [extracellular] + pmet_HMR_7013 [cytosol] → (1S)-hydroxy-(2S)-glutathionyl-1,2-dihydronaphthalene [cytosol] + H+ [cytosol]
   Genes: GSTO2

49. (No3) (HMR_7013No3)
   2.0276e-07 prot_P09211 [extracellular] + pmet_HMR_7013 [cytosol] → (1S)-hydroxy-(2S)-glutathionyl-1,2-dihydronaphthalene [cytosol] + H+ [cytosol]
   Genes: GSTP1

50. (No4) (HMR_7013No4)
   2.0276e-07 prot_Q99735 [extracellular] + pmet_HMR_7013 [cytosol] → (1S)-hydroxy-(2S)-glutathionyl-1,2-dihydronaphthalene [cytosol] + H+ [cytosol]
   Genes: MGST2

51. (No5) (HMR_7013No5)
   2.0276e-07 prot_P09488 [extracellular] + pmet_HMR_7013 [cytosol] → (1S)-hydroxy-(2S)-glutathionyl-1,2-dihydronaphthalene [cytosol] + H+ [cytosol]
   Genes: GSTM1

52. (No6) (HMR_7013No6)
   2.0276e-07 prot_O14880 [extracellular] + pmet_HMR_7013 [cytosol] → (1S)-hydroxy-(2S)-glutathionyl-1,2-dihydronaphthalene [cytosol] + H+ [cytosol]
   Genes: MGST3

53. (No7) (HMR_7013No7)
   2.0276e-07 prot_P78417 [extracellular] + pmet_HMR_7013 [cytosol] → (1S)-hydroxy-(2S)-glutathionyl-1,2-dihydronaphthalene [cytosol] + H+ [cytosol]
   Genes: GSTO1

54. (No8) (HMR_7013No8)
   2.0276e-07 prot_Q03013 [extracellular] + pmet_HMR_7013 [cytosol] → (1S)-hydroxy-(2S)-glutathionyl-1,2-dihydronaphthalene [cytosol] + H+ [cytosol]
   Genes: GSTM4

55. (No9) (HMR_7013No9)
   2.0276e-07 prot_O15217 [extracellular] + pmet_HMR_7013 [cytosol] → (1S)-hydroxy-(2S)-glutathionyl-1,2-dihydronaphthalene [cytosol] + H+ [cytosol]
   Genes: GSTA4

56. (No10) (HMR_7013No10)
   2.0276e-07 prot_Q9Y2Q3 [extracellular] + pmet_HMR_7013 [cytosol] → (1S)-hydroxy-(2S)-glutathionyl-1,2-dihydronaphthalene [cytosol] + H+ [cytosol]
   Genes: GSTK1

57. (No11) (HMR_7013No11)
   2.0276e-07 prot_P28161 [extracellular] + pmet_HMR_7013 [cytosol] → (1S)-hydroxy-(2S)-glutathionyl-1,2-dihydronaphthalene [cytosol] + H+ [cytosol]
   Genes: GSTM2

58. (arm) (arm_HMR_7022)
   aflatoxin B1-exo-8,9-epoxide + GSH + H+ → pmet_HMR_7022  (cytosol)
   Genes: MGST1 or GSTO2 or GSTP1 or MGST2 or GSTM1 or MGST3 or GSTO1 or GSTM4 or GSTA4 or GSTK1 or GSTM2

59. (No1) (HMR_7022No1)
   2.0276e-07 prot_P10620 [extracellular] + pmet_HMR_7022 [cytosol] → aflatoxin B1-exo-8,9-epoxide-GSH [cytosol]
   Genes: MGST1

60. (No2) (HMR_7022No2)
   2.0276e-07 prot_Q9H4Y5 [extracellular] + pmet_HMR_7022 [cytosol] → aflatoxin B1-exo-8,9-epoxide-GSH [cytosol]
   Genes: GSTO2

61. (No3) (HMR_7022No3)
   2.0276e-07 prot_P09211 [extracellular] + pmet_HMR_7022 [cytosol] → aflatoxin B1-exo-8,9-epoxide-GSH [cytosol]
   Genes: GSTP1

62. (No4) (HMR_7022No4)
   2.0276e-07 prot_Q99735 [extracellular] + pmet_HMR_7022 [cytosol] → aflatoxin B1-exo-8,9-epoxide-GSH [cytosol]
   Genes: MGST2

63. (No5) (HMR_7022No5)
   2.0276e-07 prot_P09488 [extracellular] + pmet_HMR_7022 [cytosol] → aflatoxin B1-exo-8,9-epoxide-GSH [cytosol]
   Genes: GSTM1

64. (No6) (HMR_7022No6)
   2.0276e-07 prot_O14880 [extracellular] + pmet_HMR_7022 [cytosol] → aflatoxin B1-exo-8,9-epoxide-GSH [cytosol]
   Genes: MGST3

65. (No7) (HMR_7022No7)
   2.0276e-07 prot_P78417 [extracellular] + pmet_HMR_7022 [cytosol] → aflatoxin B1-exo-8,9-epoxide-GSH [cytosol]
   Genes: GSTO1

66. (No8) (HMR_7022No8)
   2.0276e-07 prot_Q03013 [extracellular] + pmet_HMR_7022 [cytosol] → aflatoxin B1-exo-8,9-epoxide-GSH [cytosol]
   Genes: GSTM4

67. (No9) (HMR_7022No9)
   2.0276e-07 prot_O15217 [extracellular] + pmet_HMR_7022 [cytosol] → aflatoxin B1-exo-8,9-epoxide-GSH [cytosol]
   Genes: GSTA4

68. (No10) (HMR_7022No10)
   2.0276e-07 prot_Q9Y2Q3 [extracellular] + pmet_HMR_7022 [cytosol] → aflatoxin B1-exo-8,9-epoxide-GSH [cytosol]
   Genes: GSTK1

69. (No11) (HMR_7022No11)
   2.0276e-07 prot_P28161 [extracellular] + pmet_HMR_7022 [cytosol] → aflatoxin B1-exo-8,9-epoxide-GSH [cytosol]
   Genes: GSTM2

70. (arm) (arm_HMR_7029)
   GSH + trichloroethene → pmet_HMR_7029  (cytosol)
   Genes: MGST1 or GSTO2 or GSTP1 or MGST2 or GSTM1 or MGST3 or GSTO1 or GSTM4 or GSTA4 or GSTK1 or GSTM2

71. (No1) (HMR_7029No1)
   2.0276e-07 prot_P10620 [extracellular] + pmet_HMR_7029 [cytosol] → hydrochloride [cytosol] + S-(1,2-dichlorovinyl)glutathione [cytosol]
   Genes: MGST1

72. (No2) (HMR_7029No2)
   2.0276e-07 prot_Q9H4Y5 [extracellular] + pmet_HMR_7029 [cytosol] → hydrochloride [cytosol] + S-(1,2-dichlorovinyl)glutathione [cytosol]
   Genes: GSTO2

73. (No3) (HMR_7029No3)
   2.0276e-07 prot_P09211 [extracellular] + pmet_HMR_7029 [cytosol] → hydrochloride [cytosol] + S-(1,2-dichlorovinyl)glutathione [cytosol]
   Genes: GSTP1

74. (No4) (HMR_7029No4)
   2.0276e-07 prot_Q99735 [extracellular] + pmet_HMR_7029 [cytosol] → hydrochloride [cytosol] + S-(1,2-dichlorovinyl)glutathione [cytosol]
   Genes: MGST2

75. (No5) (HMR_7029No5)
   2.0276e-07 prot_P09488 [extracellular] + pmet_HMR_7029 [cytosol] → hydrochloride [cytosol] + S-(1,2-dichlorovinyl)glutathione [cytosol]
   Genes: GSTM1

76. (No6) (HMR_7029No6)
   2.0276e-07 prot_O14880 [extracellular] + pmet_HMR_7029 [cytosol] → hydrochloride [cytosol] + S-(1,2-dichlorovinyl)glutathione [cytosol]
   Genes: MGST3

77. (No7) (HMR_7029No7)
   2.0276e-07 prot_P78417 [extracellular] + pmet_HMR_7029 [cytosol] → hydrochloride [cytosol] + S-(1,2-dichlorovinyl)glutathione [cytosol]
   Genes: GSTO1

78. (No8) (HMR_7029No8)
   2.0276e-07 prot_Q03013 [extracellular] + pmet_HMR_7029 [cytosol] → hydrochloride [cytosol] + S-(1,2-dichlorovinyl)glutathione [cytosol]
   Genes: GSTM4

79. (No9) (HMR_7029No9)
   2.0276e-07 prot_O15217 [extracellular] + pmet_HMR_7029 [cytosol] → hydrochloride [cytosol] + S-(1,2-dichlorovinyl)glutathione [cytosol]
   Genes: GSTA4

80. (No10) (HMR_7029No10)
   2.0276e-07 prot_Q9Y2Q3 [extracellular] + pmet_HMR_7029 [cytosol] → hydrochloride [cytosol] + S-(1,2-dichlorovinyl)glutathione [cytosol]
   Genes: GSTK1

81. (No11) (HMR_7029No11)
   2.0276e-07 prot_P28161 [extracellular] + pmet_HMR_7029 [cytosol] → hydrochloride [cytosol] + S-(1,2-dichlorovinyl)glutathione [cytosol]
   Genes: GSTM2

82. (arm) (arm_HMR_7041)
   bromobenzene-3,4-oxide + GSH + H+ → pmet_HMR_7041  (cytosol)
   Genes: MGST1 or GSTO2 or GSTP1 or MGST2 or GSTM1 or MGST3 or GSTO1 or GSTM4 or GSTA4 or GSTK1 or GSTM2

83. (No1) (HMR_7041No1)
   2.0276e-07 prot_P10620 [extracellular] + pmet_HMR_7041 [cytosol] → 3,4-dihydro-3-hydroxy-4-S-glutathionyl bromobenzene [cytosol]
   Genes: MGST1

84. (No2) (HMR_7041No2)
   2.0276e-07 prot_Q9H4Y5 [extracellular] + pmet_HMR_7041 [cytosol] → 3,4-dihydro-3-hydroxy-4-S-glutathionyl bromobenzene [cytosol]
   Genes: GSTO2

85. (No3) (HMR_7041No3)
   2.0276e-07 prot_P09211 [extracellular] + pmet_HMR_7041 [cytosol] → 3,4-dihydro-3-hydroxy-4-S-glutathionyl bromobenzene [cytosol]
   Genes: GSTP1

86. (No4) (HMR_7041No4)
   2.0276e-07 prot_Q99735 [extracellular] + pmet_HMR_7041 [cytosol] → 3,4-dihydro-3-hydroxy-4-S-glutathionyl bromobenzene [cytosol]
   Genes: MGST2

87. (No5) (HMR_7041No5)
   2.0276e-07 prot_P09488 [extracellular] + pmet_HMR_7041 [cytosol] → 3,4-dihydro-3-hydroxy-4-S-glutathionyl bromobenzene [cytosol]
   Genes: GSTM1

88. (No6) (HMR_7041No6)
   2.0276e-07 prot_O14880 [extracellular] + pmet_HMR_7041 [cytosol] → 3,4-dihydro-3-hydroxy-4-S-glutathionyl bromobenzene [cytosol]
   Genes: MGST3

89. (No7) (HMR_7041No7)
   2.0276e-07 prot_P78417 [extracellular] + pmet_HMR_7041 [cytosol] → 3,4-dihydro-3-hydroxy-4-S-glutathionyl bromobenzene [cytosol]
   Genes: GSTO1

90. (No8) (HMR_7041No8)
   2.0276e-07 prot_Q03013 [extracellular] + pmet_HMR_7041 [cytosol] → 3,4-dihydro-3-hydroxy-4-S-glutathionyl bromobenzene [cytosol]
   Genes: GSTM4

91. (No9) (HMR_7041No9)
   2.0276e-07 prot_O15217 [extracellular] + pmet_HMR_7041 [cytosol] → 3,4-dihydro-3-hydroxy-4-S-glutathionyl bromobenzene [cytosol]
   Genes: GSTA4

92. (No10) (HMR_7041No10)
   2.0276e-07 prot_Q9Y2Q3 [extracellular] + pmet_HMR_7041 [cytosol] → 3,4-dihydro-3-hydroxy-4-S-glutathionyl bromobenzene [cytosol]
   Genes: GSTK1

93. (No11) (HMR_7041No11)
   2.0276e-07 prot_P28161 [extracellular] + pmet_HMR_7041 [cytosol] → 3,4-dihydro-3-hydroxy-4-S-glutathionyl bromobenzene [cytosol]
   Genes: GSTM2

94. (arm) (arm_HMR_7050)
   bromobenzene-2,3-oxide + GSH + H+ → pmet_HMR_7050  (cytosol)
   Genes: MGST1 or GSTO2 or GSTP1 or MGST2 or GSTM1 or MGST3 or GSTO1 or GSTM4 or GSTA4 or GSTK1 or GSTM2

95. (No1) (HMR_7050No1)
   2.0276e-07 prot_P10620 [extracellular] + pmet_HMR_7050 [cytosol] → 2,3-dihydro-2-S-glutathionyl-3-hydroxy bromobenzene [cytosol]
   Genes: MGST1

96. (No2) (HMR_7050No2)
   2.0276e-07 prot_Q9H4Y5 [extracellular] + pmet_HMR_7050 [cytosol] → 2,3-dihydro-2-S-glutathionyl-3-hydroxy bromobenzene [cytosol]
   Genes: GSTO2

97. (No3) (HMR_7050No3)
   2.0276e-07 prot_P09211 [extracellular] + pmet_HMR_7050 [cytosol] → 2,3-dihydro-2-S-glutathionyl-3-hydroxy bromobenzene [cytosol]
   Genes: GSTP1

98. (No4) (HMR_7050No4)
   2.0276e-07 prot_Q99735 [extracellular] + pmet_HMR_7050 [cytosol] → 2,3-dihydro-2-S-glutathionyl-3-hydroxy bromobenzene [cytosol]
   Genes: MGST2

99. (No5) (HMR_7050No5)
   2.0276e-07 prot_P09488 [extracellular] + pmet_HMR_7050 [cytosol] → 2,3-dihydro-2-S-glutathionyl-3-hydroxy bromobenzene [cytosol]
   Genes: GSTM1

100. (No6) (HMR_7050No6)
   2.0276e-07 prot_O14880 [extracellular] + pmet_HMR_7050 [cytosol] → 2,3-dihydro-2-S-glutathionyl-3-hydroxy bromobenzene [cytosol]
   Genes: MGST3

101. (No7) (HMR_7050No7)
   2.0276e-07 prot_P78417 [extracellular] + pmet_HMR_7050 [cytosol] → 2,3-dihydro-2-S-glutathionyl-3-hydroxy bromobenzene [cytosol]
   Genes: GSTO1

102. (No8) (HMR_7050No8)
   2.0276e-07 prot_Q03013 [extracellular] + pmet_HMR_7050 [cytosol] → 2,3-dihydro-2-S-glutathionyl-3-hydroxy bromobenzene [cytosol]
   Genes: GSTM4

103. (No9) (HMR_7050No9)
   2.0276e-07 prot_O15217 [extracellular] + pmet_HMR_7050 [cytosol] → 2,3-dihydro-2-S-glutathionyl-3-hydroxy bromobenzene [cytosol]
   Genes: GSTA4

104. (No10) (HMR_7050No10)
   2.0276e-07 prot_Q9Y2Q3 [extracellular] + pmet_HMR_7050 [cytosol] → 2,3-dihydro-2-S-glutathionyl-3-hydroxy bromobenzene [cytosol]
   Genes: GSTK1

105. (No11) (HMR_7050No11)
   2.0276e-07 prot_P28161 [extracellular] + pmet_HMR_7050 [cytosol] → 2,3-dihydro-2-S-glutathionyl-3-hydroxy bromobenzene [cytosol]
   Genes: GSTM2

106. (arm) (arm_HMR_7079)
   1-nitronaphthalene-5,6-oxide + GSH + H+ → pmet_HMR_7079  (cytosol)
   Genes: MGST1 or GSTO2 or GSTP1 or MGST2 or GSTM1 or MGST3 or GSTO1 or GSTM4 or GSTA4 or GSTK1 or GSTM2

107. (No1) (HMR_7079No1)
   2.0276e-07 prot_P10620 [extracellular] + pmet_HMR_7079 [cytosol] → 1-nitro-5-hydroxy-6-glutathionyl-5,6-dihydronaphthalene [cytosol]
   Genes: MGST1

108. (No2) (HMR_7079No2)
   2.0276e-07 prot_Q9H4Y5 [extracellular] + pmet_HMR_7079 [cytosol] → 1-nitro-5-hydroxy-6-glutathionyl-5,6-dihydronaphthalene [cytosol]
   Genes: GSTO2

109. (No3) (HMR_7079No3)
   2.0276e-07 prot_P09211 [extracellular] + pmet_HMR_7079 [cytosol] → 1-nitro-5-hydroxy-6-glutathionyl-5,6-dihydronaphthalene [cytosol]
   Genes: GSTP1

110. (No4) (HMR_7079No4)
   2.0276e-07 prot_Q99735 [extracellular] + pmet_HMR_7079 [cytosol] → 1-nitro-5-hydroxy-6-glutathionyl-5,6-dihydronaphthalene [cytosol]
   Genes: MGST2

111. (No5) (HMR_7079No5)
   2.0276e-07 prot_P09488 [extracellular] + pmet_HMR_7079 [cytosol] → 1-nitro-5-hydroxy-6-glutathionyl-5,6-dihydronaphthalene [cytosol]
   Genes: GSTM1

112. (No6) (HMR_7079No6)
   2.0276e-07 prot_O14880 [extracellular] + pmet_HMR_7079 [cytosol] → 1-nitro-5-hydroxy-6-glutathionyl-5,6-dihydronaphthalene [cytosol]
   Genes: MGST3

113. (No7) (HMR_7079No7)
   2.0276e-07 prot_P78417 [extracellular] + pmet_HMR_7079 [cytosol] → 1-nitro-5-hydroxy-6-glutathionyl-5,6-dihydronaphthalene [cytosol]
   Genes: GSTO1

114. (No8) (HMR_7079No8)
   2.0276e-07 prot_Q03013 [extracellular] + pmet_HMR_7079 [cytosol] → 1-nitro-5-hydroxy-6-glutathionyl-5,6-dihydronaphthalene [cytosol]
   Genes: GSTM4

115. (No9) (HMR_7079No9)
   2.0276e-07 prot_O15217 [extracellular] + pmet_HMR_7079 [cytosol] → 1-nitro-5-hydroxy-6-glutathionyl-5,6-dihydronaphthalene [cytosol]
   Genes: GSTA4

116. (No10) (HMR_7079No10)
   2.0276e-07 prot_Q9Y2Q3 [extracellular] + pmet_HMR_7079 [cytosol] → 1-nitro-5-hydroxy-6-glutathionyl-5,6-dihydronaphthalene [cytosol]
   Genes: GSTK1

117. (No11) (HMR_7079No11)
   2.0276e-07 prot_P28161 [extracellular] + pmet_HMR_7079 [cytosol] → 1-nitro-5-hydroxy-6-glutathionyl-5,6-dihydronaphthalene [cytosol]
   Genes: GSTM2

118. (arm) (arm_HMR_7080)
   1-nitronaphthalene-5,6-oxide + GSH + H+ → pmet_HMR_7080  (cytosol)
   Genes: MGST1 or GSTO2 or GSTP1 or MGST2 or GSTM1 or MGST3 or GSTO1 or GSTM4 or GSTA4 or GSTK1 or GSTM2

119. (No1) (HMR_7080No1)
   2.0276e-07 prot_P10620 [extracellular] + pmet_HMR_7080 [cytosol] → 1-nitro-5-glutathionyl-6-hydroxy-5,6-dihydronaphthalene [cytosol]
   Genes: MGST1

120. (No2) (HMR_7080No2)
   2.0276e-07 prot_Q9H4Y5 [extracellular] + pmet_HMR_7080 [cytosol] → 1-nitro-5-glutathionyl-6-hydroxy-5,6-dihydronaphthalene [cytosol]
   Genes: GSTO2

121. (No3) (HMR_7080No3)
   2.0276e-07 prot_P09211 [extracellular] + pmet_HMR_7080 [cytosol] → 1-nitro-5-glutathionyl-6-hydroxy-5,6-dihydronaphthalene [cytosol]
   Genes: GSTP1

122. (No4) (HMR_7080No4)
   2.0276e-07 prot_Q99735 [extracellular] + pmet_HMR_7080 [cytosol] → 1-nitro-5-glutathionyl-6-hydroxy-5,6-dihydronaphthalene [cytosol]
   Genes: MGST2

123. (No5) (HMR_7080No5)
   2.0276e-07 prot_P09488 [extracellular] + pmet_HMR_7080 [cytosol] → 1-nitro-5-glutathionyl-6-hydroxy-5,6-dihydronaphthalene [cytosol]
   Genes: GSTM1

124. (No6) (HMR_7080No6)
   2.0276e-07 prot_O14880 [extracellular] + pmet_HMR_7080 [cytosol] → 1-nitro-5-glutathionyl-6-hydroxy-5,6-dihydronaphthalene [cytosol]
   Genes: MGST3

125. (No7) (HMR_7080No7)
   2.0276e-07 prot_P78417 [extracellular] + pmet_HMR_7080 [cytosol] → 1-nitro-5-glutathionyl-6-hydroxy-5,6-dihydronaphthalene [cytosol]
   Genes: GSTO1

126. (No8) (HMR_7080No8)
   2.0276e-07 prot_Q03013 [extracellular] + pmet_HMR_7080 [cytosol] → 1-nitro-5-glutathionyl-6-hydroxy-5,6-dihydronaphthalene [cytosol]
   Genes: GSTM4

127. (No9) (HMR_7080No9)
   2.0276e-07 prot_O15217 [extracellular] + pmet_HMR_7080 [cytosol] → 1-nitro-5-glutathionyl-6-hydroxy-5,6-dihydronaphthalene [cytosol]
   Genes: GSTA4

128. (No10) (HMR_7080No10)
   2.0276e-07 prot_Q9Y2Q3 [extracellular] + pmet_HMR_7080 [cytosol] → 1-nitro-5-glutathionyl-6-hydroxy-5,6-dihydronaphthalene [cytosol]
   Genes: GSTK1

129. (No11) (HMR_7080No11)
   2.0276e-07 prot_P28161 [extracellular] + pmet_HMR_7080 [cytosol] → 1-nitro-5-glutathionyl-6-hydroxy-5,6-dihydronaphthalene [cytosol]
   Genes: GSTM2

130. (arm) (arm_HMR_7083)
   1-nitronaphthalene-7,8-oxide + GSH + H+ → pmet_HMR_7083  (cytosol)
   Genes: MGST1 or GSTO2 or GSTP1 or MGST2 or GSTM1 or MGST3 or GSTO1 or GSTM4 or GSTA4 or GSTK1 or GSTM2

131. (No1) (HMR_7083No1)
   2.0276e-07 prot_P10620 [extracellular] + pmet_HMR_7083 [cytosol] → 1-nitro-7-hydroxy-8-glutathionyl-7,8-dihydronaphthalene [cytosol]
   Genes: MGST1

132. (No2) (HMR_7083No2)
   2.0276e-07 prot_Q9H4Y5 [extracellular] + pmet_HMR_7083 [cytosol] → 1-nitro-7-hydroxy-8-glutathionyl-7,8-dihydronaphthalene [cytosol]
   Genes: GSTO2

133. (No3) (HMR_7083No3)
   2.0276e-07 prot_P09211 [extracellular] + pmet_HMR_7083 [cytosol] → 1-nitro-7-hydroxy-8-glutathionyl-7,8-dihydronaphthalene [cytosol]
   Genes: GSTP1

134. (No4) (HMR_7083No4)
   2.0276e-07 prot_Q99735 [extracellular] + pmet_HMR_7083 [cytosol] → 1-nitro-7-hydroxy-8-glutathionyl-7,8-dihydronaphthalene [cytosol]
   Genes: MGST2

135. (No5) (HMR_7083No5)
   2.0276e-07 prot_P09488 [extracellular] + pmet_HMR_7083 [cytosol] → 1-nitro-7-hydroxy-8-glutathionyl-7,8-dihydronaphthalene [cytosol]
   Genes: GSTM1

136. (No6) (HMR_7083No6)
   2.0276e-07 prot_O14880 [extracellular] + pmet_HMR_7083 [cytosol] → 1-nitro-7-hydroxy-8-glutathionyl-7,8-dihydronaphthalene [cytosol]
   Genes: MGST3

137. (No7) (HMR_7083No7)
   2.0276e-07 prot_P78417 [extracellular] + pmet_HMR_7083 [cytosol] → 1-nitro-7-hydroxy-8-glutathionyl-7,8-dihydronaphthalene [cytosol]
   Genes: GSTO1

138. (No8) (HMR_7083No8)
   2.0276e-07 prot_Q03013 [extracellular] + pmet_HMR_7083 [cytosol] → 1-nitro-7-hydroxy-8-glutathionyl-7,8-dihydronaphthalene [cytosol]
   Genes: GSTM4

139. (No9) (HMR_7083No9)
   2.0276e-07 prot_O15217 [extracellular] + pmet_HMR_7083 [cytosol] → 1-nitro-7-hydroxy-8-glutathionyl-7,8-dihydronaphthalene [cytosol]
   Genes: GSTA4

140. (No10) (HMR_7083No10)
   2.0276e-07 prot_Q9Y2Q3 [extracellular] + pmet_HMR_7083 [cytosol] → 1-nitro-7-hydroxy-8-glutathionyl-7,8-dihydronaphthalene [cytosol]
   Genes: GSTK1

141. (No11) (HMR_7083No11)
   2.0276e-07 prot_P28161 [extracellular] + pmet_HMR_7083 [cytosol] → 1-nitro-7-hydroxy-8-glutathionyl-7,8-dihydronaphthalene [cytosol]
   Genes: GSTM2

142. (arm) (arm_HMR_7084)
   1-nitronaphthalene-7,8-oxide + GSH + H+ → pmet_HMR_7084  (cytosol)
   Genes: MGST1 or GSTO2 or GSTP1 or MGST2 or GSTM1 or MGST3 or GSTO1 or GSTM4 or GSTA4 or GSTK1 or GSTM2

143. (No1) (HMR_7084No1)
   2.0276e-07 prot_P10620 [extracellular] + pmet_HMR_7084 [cytosol] → 1-nitro-7-glutathionyl-8-hydroxy-7,8-dihydronaphthalene [cytosol]
   Genes: MGST1

144. (No2) (HMR_7084No2)
   2.0276e-07 prot_Q9H4Y5 [extracellular] + pmet_HMR_7084 [cytosol] → 1-nitro-7-glutathionyl-8-hydroxy-7,8-dihydronaphthalene [cytosol]
   Genes: GSTO2

145. (No3) (HMR_7084No3)
   2.0276e-07 prot_P09211 [extracellular] + pmet_HMR_7084 [cytosol] → 1-nitro-7-glutathionyl-8-hydroxy-7,8-dihydronaphthalene [cytosol]
   Genes: GSTP1

146. (No4) (HMR_7084No4)
   2.0276e-07 prot_Q99735 [extracellular] + pmet_HMR_7084 [cytosol] → 1-nitro-7-glutathionyl-8-hydroxy-7,8-dihydronaphthalene [cytosol]
   Genes: MGST2

147. (No5) (HMR_7084No5)
   2.0276e-07 prot_P09488 [extracellular] + pmet_HMR_7084 [cytosol] → 1-nitro-7-glutathionyl-8-hydroxy-7,8-dihydronaphthalene [cytosol]
   Genes: GSTM1

148. (No6) (HMR_7084No6)
   2.0276e-07 prot_O14880 [extracellular] + pmet_HMR_7084 [cytosol] → 1-nitro-7-glutathionyl-8-hydroxy-7,8-dihydronaphthalene [cytosol]
   Genes: MGST3

149. (No7) (HMR_7084No7)
   2.0276e-07 prot_P78417 [extracellular] + pmet_HMR_7084 [cytosol] → 1-nitro-7-glutathionyl-8-hydroxy-7,8-dihydronaphthalene [cytosol]
   Genes: GSTO1

150. (No8) (HMR_7084No8)
   2.0276e-07 prot_Q03013 [extracellular] + pmet_HMR_7084 [cytosol] → 1-nitro-7-glutathionyl-8-hydroxy-7,8-dihydronaphthalene [cytosol]
   Genes: GSTM4

151. (No9) (HMR_7084No9)
   2.0276e-07 prot_O15217 [extracellular] + pmet_HMR_7084 [cytosol] → 1-nitro-7-glutathionyl-8-hydroxy-7,8-dihydronaphthalene [cytosol]
   Genes: GSTA4

152. (No10) (HMR_7084No10)
   2.0276e-07 prot_Q9Y2Q3 [extracellular] + pmet_HMR_7084 [cytosol] → 1-nitro-7-glutathionyl-8-hydroxy-7,8-dihydronaphthalene [cytosol]
   Genes: GSTK1

153. (No11) (HMR_7084No11)
   2.0276e-07 prot_P28161 [extracellular] + pmet_HMR_7084 [cytosol] → 1-nitro-7-glutathionyl-8-hydroxy-7,8-dihydronaphthalene [cytosol]
   Genes: GSTM2

154. (arm) (arm_HMR_7089)
   2,2-dichloroacetaldehyde + GSH + H+ → pmet_HMR_7089  (cytosol)
   Genes: MGST1 or GSTO2 or GSTP1 or MGST2 or GSTM1 or MGST3 or GSTO1 or GSTM4 or GSTA4 or GSTK1 or GSTM2

155. (No1) (HMR_7089No1)
   2.0276e-07 prot_P10620 [extracellular] + pmet_HMR_7089 [cytosol] → S-(2,2-dichloro-1-hydroxy)ethyl glutathione [cytosol]
   Genes: MGST1

156. (No2) (HMR_7089No2)
   2.0276e-07 prot_Q9H4Y5 [extracellular] + pmet_HMR_7089 [cytosol] → S-(2,2-dichloro-1-hydroxy)ethyl glutathione [cytosol]
   Genes: GSTO2

157. (No3) (HMR_7089No3)
   2.0276e-07 prot_P09211 [extracellular] + pmet_HMR_7089 [cytosol] → S-(2,2-dichloro-1-hydroxy)ethyl glutathione [cytosol]
   Genes: GSTP1